A KEGG organism pathway
Organism: Sardina pilchardus (sardine) (Eukaryotes > Animals > Fishes > other Teleostei)
Derived from the reference map by orthology, which does not show that the pathway is active here.

## Reaction sequence 1
1. beta-D-Glucose 6-phosphate => D-Glucono-1,5-lactone 6-phosphate. beta-D-Glucose 6-phosphate + NADP+ <=> D-Glucono-1,5-lactone 6-phosphate + NADPH + H+ (R02736, EC 1.1.1.363, 1.1.1.49). Catalysed by glucose-6-phosphate 1-dehydrogenase: g6pd (134087310), 134087642; hexose-6-phosphate dehydrogenase: h6pd (134091892). Alternatively: beta-D-Glucose 6-phosphate + NAD+ <=> D-Glucono-1,5-lactone 6-phosphate + NADH + H+ (R10907, EC 1.1.1.363). Catalysed by glucose-6-phosphate 1-dehydrogenase: g6pd, 134087642.
2. D-Glucono-1,5-lactone 6-phosphate => 6-Phospho-D-gluconate. D-Glucono-1,5-lactone 6-phosphate + H2O <=> 6-Phospho-D-gluconate (R02035, EC 3.1.1.31). Catalysed by 6-phosphogluconolactonase: pgls (134077345); hexose-6-phosphate dehydrogenase: h6pd.
3. 6-Phospho-D-gluconate => D-Ribulose 5-phosphate. 6-Phospho-D-gluconate + NADP+ <=> D-Ribulose 5-phosphate + CO2 + NADPH + H+ (R01528, EC 1.1.1.44). Catalysed by 6-phosphogluconate dehydrogenase: pgd (134087893). Alternatively: 6-Phospho-D-gluconate + NAD+ <=> D-Ribulose 5-phosphate + CO2 + NADH + H+ (R10221, EC 1.1.1.343). Catalysed by 6-phosphogluconate dehydrogenase: pgd.
4. D-Ribulose 5-phosphate <=> D-Xylulose 5-phosphate (R01529, EC 5.1.3.1). Catalysed by ribulose-phosphate 3-epimerase: rpe (134078288).
5. From the product of step 3: D-Ribulose 5-phosphate <=> D-Ribose 5-phosphate. D-Ribose 5-phosphate <=> D-Ribulose 5-phosphate (R01056, EC 5.3.1.6). Catalysed by ribose 5-phosphate isomerase A: rpia (134067084).
6. D-Ribose 5-phosphate + D-Xylulose 5-phosphate <=> Sedoheptulose 7-phosphate + D-Glyceraldehyde 3-phosphate. Sedoheptulose 7-phosphate + D-Glyceraldehyde 3-phosphate <=> D-Ribose 5-phosphate + D-Xylulose 5-phosphate (R01641, EC 2.2.1.1). Catalysed by transketolase: tktb (134087254).
7. Sedoheptulose 7-phosphate + D-Glyceraldehyde 3-phosphate <=> D-Erythrose 4-phosphate + D-Fructose 6-phosphate (R08575, EC 2.2.1.2). Catalysed by transaldolase: taldo1 (134095161).
8. D-Erythrose 4-phosphate + D-Xylulose 5-phosphate <=> D-Fructose 6-phosphate + D-Glyceraldehyde 3-phosphate. D-Fructose 6-phosphate + D-Glyceraldehyde 3-phosphate <=> D-Erythrose 4-phosphate + D-Xylulose 5-phosphate (R01067, EC 2.2.1.1). Catalysed by transketolase: tktb.
9. D-Fructose 6-phosphate <=> alpha-D-Glucose 6-phosphate. alpha-D-Glucose 6-phosphate <=> D-Fructose 6-phosphate (R13199, EC 5.3.1.9). Catalysed by glucose-6-phosphate isomerase: gpib (134095439).
10. alpha-D-Glucose 6-phosphate <=> beta-D-Glucose 6-phosphate (R02739, EC 5.3.1.9). Catalysed by glucose-6-phosphate isomerase: gpib.

## Reaction sequence 2
1. alpha-D-Glucose => alpha-D-Glucose 6-phosphate. ATP + alpha-D-Glucose <=> ADP + alpha-D-Glucose 6-phosphate (R01786, EC 2.7.1.1, 2.7.1.2). Catalysed by hexokinase: hk2 (134088912), 134094057; glucokinase: 134088530. Alternatively: alpha-D-Glucose + ADP <=> alpha-D-Glucose 6-phosphate + AMP (R09085, EC 2.7.1.147). Catalysed by ADP-dependent glucokinase: adpgk2 (134067932), adpgk (134094198).
2. alpha-D-Glucose 6-phosphate <=> D-Fructose 6-phosphate. Reaction R13199 (gpib), as in step 9 of reaction sequence 1.
3. D-Fructose 6-phosphate => D-Fructose 1,6-bisphosphate. ATP + D-Fructose 6-phosphate <=> ADP + D-Fructose 1,6-bisphosphate (R00756, EC 2.7.1.11). Catalysed by 6-phosphofructokinase 1: pfkpa (134065747), pfklb (134070857), pfkla (134078772), pfkma (134087661), 134099921.
4. D-Fructose 1,6-bisphosphate <=> Glycerone phosphate + D-Glyceraldehyde 3-phosphate (R01068, EC 4.1.2.13). Catalysed by fructose-bisphosphate aldolase, class I: aldob (134068729), aldoaa (134070368), aldoab (134077145), aldoca (134099747).
5. Glycerone phosphate <=> D-Glyceraldehyde 3-phosphate. D-Glyceraldehyde 3-phosphate <=> Glycerone phosphate (R01015, EC 5.3.1.1). Catalysed by triosephosphate isomerase (TIM): tpi1a (134072959), tpi1b (134083244).
6. D-Glyceraldehyde 3-phosphate <=> 3-Phospho-D-glyceroyl phosphate. D-Glyceraldehyde 3-phosphate + Orthophosphate + NAD+ <=> 3-Phospho-D-glyceroyl phosphate + NADH + H+ (R01061, EC 1.2.1.12). Catalysed by glyceraldehyde 3-phosphate dehydrogenase (phosphorylating): 134073103, gapdh (134083080).
7. 3-Phospho-D-glyceroyl phosphate <=> 3-Phospho-D-glycerate. ATP + 3-Phospho-D-glycerate <=> ADP + 3-Phospho-D-glyceroyl phosphate (R01512, EC 2.7.2.3). Catalysed by phosphoglycerate kinase: pgk1 (134080184).
8. 3-Phospho-D-glycerate <=> 2-Phospho-D-glycerate. 2-Phospho-D-glycerate <=> 3-Phospho-D-glycerate (R01518, EC 5.4.2.11). Catalysed by 2,3-bisphosphoglycerate-dependent phosphoglycerate mutase: pgam1a (134064274), pgam1b (134095223), pgam2 (134101305).
9. 2-Phospho-D-glycerate <=> Phosphoenolpyruvate. 2-Phospho-D-glycerate <=> Phosphoenolpyruvate + H2O (R00658, EC 4.2.1.11). Catalysed by enolase 1/2/3: eno3 (134059733), eno2 (134072986), 134080111, 134082439, eno1a (134087834), eno1b (134091878); enolase 4: eno4 (134064003).
10. Phosphoenolpyruvate => Pyruvate. ATP + Pyruvate <=> ADP + Phosphoenolpyruvate (R00200, EC 2.7.1.40). Catalysed by pyruvate kinase: 134094415, pkma (134096280).

## Reaction sequence 3
1. 2-Oxoglutarate + Enzyme N6-(lipoyl)lysine => [Dihydrolipoyllysine-residue succinyltransferase] S-succinyldihydrolipoyllysine. 2-Oxoglutarate + Thiamin diphosphate <=> 3-Carboxy-1-hydroxypropyl-ThPP + CO2 (R00621, EC 1.2.4.2). Catalysed by 2-oxoglutarate dehydrogenase E1 component: ogdhl (134063724), 134089299, ogdhb (134101447). Then: 3-Carboxy-1-hydroxypropyl-ThPP + Enzyme N6-(lipoyl)lysine <=> [Dihydrolipoyllysine-residue succinyltransferase] S-succinyldihydrolipoyllysine + Thiamin diphosphate (R03316, EC 1.2.4.2). Catalysed by 2-oxoglutarate dehydrogenase E1 component: ogdhl, 134089299, ogdhb. Alternatively: 2-Oxoglutarate + Enzyme N6-(lipoyl)lysine <=> [Dihydrolipoyllysine-residue succinyltransferase] S-succinyldihydrolipoyllysine + CO2 (R01700, EC 1.2.4.2). Catalysed by 2-oxoglutarate dehydrogenase E1 component: ogdhl, 134089299, ogdhb.
2. [Dihydrolipoyllysine-residue succinyltransferase] S-succinyldihydrolipoyllysine => Succinyl-CoA + Enzyme N6-(dihydrolipoyl)lysine. Succinyl-CoA + Enzyme N6-(dihydrolipoyl)lysine <=> CoA + [Dihydrolipoyllysine-residue succinyltransferase] S-succinyldihydrolipoyllysine (R02570, EC 2.3.1.61). Catalysed by 2-oxoglutarate dehydrogenase E2 component (dihydrolipoamide succinyltransferase): dlst (134097276).
3. Enzyme N6-(dihydrolipoyl)lysine => Enzyme N6-(lipoyl)lysine. Enzyme N6-(dihydrolipoyl)lysine + NAD+ <=> Enzyme N6-(lipoyl)lysine + NADH + H+ (R07618, EC 1.8.1.4). Catalysed by dihydrolipoyl dehydrogenase: 134061784, dldh (134094700).
4. Succinyl-CoA <=> Succinate. GTP + Succinate + CoA <=> GDP + Orthophosphate + Succinyl-CoA (R00432, EC 6.2.1.4). Catalysed by succinyl-CoA synthetase alpha subunit: suclg1 (134065817); succinyl-CoA synthetase beta subunit: sucla2 (134070932), suclg2 (134092808). Alternatively: ITP + Succinate + CoA <=> IDP + Orthophosphate + Succinyl-CoA (R00727, EC 6.2.1.4). Catalysed by succinyl-CoA synthetase alpha subunit: suclg1; succinyl-CoA synthetase beta subunit: sucla2, suclg2.
5. Succinate <=> Fumarate. Quinone + Succinate <=> Hydroquinone + Fumarate (R02164, EC 1.3.5.1). Catalysed by succinate dehydrogenase (ubiquinone) flavoprotein subunit: sdha (134072482), 134082896; succinate dehydrogenase (ubiquinone) iron-sulfur subunit: 134087860, sdhb (134091999); succinate dehydrogenase (ubiquinone) cytochrome b560 subunit: sdhc (134075224); succinate dehydrogenase (ubiquinone) membrane anchor subunit: sdhdb (134066004), sdhda (134080072).
6. Fumarate <=> (S)-Malate. (S)-Malate <=> Fumarate + H2O (R01082, EC 4.2.1.2). Catalysed by fumarate hydratase, class II: fh (134069652).
7. (S)-Malate <=> Oxaloacetate. (S)-Malate + NAD+ <=> Oxaloacetate + NADH + H+ (R00342, EC 1.1.1.37). Catalysed by malate dehydrogenase: mdh1ab (134064331), mdh1aa (134088231); malate dehydrogenase: mdh2 (134080653).

## Reaction sequence 4
1. Glycine + Lipoylprotein <=> [Protein]-S8-aminomethyldihydrolipoyllysine + CO2 (R03425, EC 1.4.4.2). Catalysed by glycine cleavage system P protein (glycine dehydrogenase): gldc (134089327).
2. [Protein]-S8-aminomethyldihydrolipoyllysine + Tetrahydrofolate <=> Dihydrolipoylprotein + 5,10-Methylenetetrahydrofolate + Ammonia (R04125, EC 2.1.2.10). Catalysed by glycine cleavage system T protein (aminomethyltransferase): amt (134087536).
3. Dihydrolipoylprotein => Lipoylprotein. Dihydrolipoylprotein + NAD+ <=> Lipoylprotein + NADH + H+ (R03815, EC 1.8.1.4). Catalysed by dihydrolipoyl dehydrogenase: 134061784, dldh.
4. From the substrate of step 2: Glycine + Tetrahydrofolate => Ammonia + 5,10-Methylenetetrahydrofolate. Glycine + Tetrahydrofolate + NAD+ <=> 5,10-Methylenetetrahydrofolate + Ammonia + CO2 + NADH + H+ (R01221, EC 1.4.1.27). Catalysed by glycine cleavage system P protein (glycine dehydrogenase): gldc; dihydrolipoyl dehydrogenase: 134061784, dldh; glycine cleavage system T protein (aminomethyltransferase): amt; glycine cleavage system H protein: gcsha (134094118), gcshb (134095191).

## Reaction sequence 5
1. 3-Phospho-D-glycerate => 3-Phosphonooxypyruvate. 3-Phospho-D-glycerate + NAD+ <=> 3-Phosphonooxypyruvate + NADH + H+ (R01513, EC 1.1.1.95). Catalysed by D-3-phosphoglycerate dehydrogenase / 2-oxoglutarate reductase: phgdh (134078767).
2. 3-Phosphonooxypyruvate => O-Phospho-L-serine. O-Phospho-L-serine + 2-Oxoglutarate <=> 3-Phosphonooxypyruvate + L-Glutamate (R04173, EC 2.6.1.52). Catalysed by phosphoserine aminotransferase: psat1 (134089656).
3. O-Phospho-L-serine => L-Serine. O-Phospho-L-serine + H2O <=> L-Serine + Orthophosphate (R00582, EC 3.1.3.3). Catalysed by phosphoserine phosphatase: psph (134099507).

## Reaction sequence 6 (genes listed for only part of it)
1. Oxaloacetate + Acetyl-CoA <=> Citrate. Reaction R00351. No gene is listed for this step.
2. Citrate => Isocitrate. Citrate <=> cis-Aconitate + H2O (R01325, EC 4.2.1.3). Catalysed by aconitate hydratase: aco1 (134060376), aco2 (134069621), 134076643. Then: Isocitrate <=> cis-Aconitate + H2O (R01900, EC 4.2.1.3). Catalysed by aconitate hydratase: aco1, aco2, 134076643. Alternatively: Citrate <=> Isocitrate (R01324, EC 4.2.1.3). Catalysed by aconitate hydratase: aco1, aco2, 134076643.
3. Isocitrate => 2-Oxoglutarate. Isocitrate + NADP+ <=> Oxalosuccinate + NADPH + H+ (R01899, EC 1.1.1.42). Catalysed by isocitrate dehydrogenase: idh1 (134078067), idh2 (134093534). Then: Oxalosuccinate <=> 2-Oxoglutarate + CO2 (R00268, EC 1.1.1.42). Catalysed by isocitrate dehydrogenase: idh1, idh2. Alternatively: Isocitrate + NADP+ <=> 2-Oxoglutarate + CO2 + NADPH + H+ (R00267, EC 1.1.1.42). Catalysed by isocitrate dehydrogenase: idh1, idh2. Alternatively: Isocitrate + NAD+ <=> 2-Oxoglutarate + CO2 + NADH + H+ (R00709, EC 1.1.1.41). Catalysed by isocitrate dehydrogenase (NAD+): idh3b (134071054), 134087318, idh3g (134087637), idh3a (134093514).

## Reaction sequence 7
1. Propanoyl-CoA => (S)-Methylmalonyl-CoA. ATP + Propanoyl-CoA + HCO3- <=> ADP + Orthophosphate + (S)-Methylmalonyl-CoA (R01859, EC 6.4.1.3). Catalysed by propionyl-CoA carboxylase alpha subunit: pcca (134070944); propionyl-CoA carboxylase beta subunit: pccb (134069550).
2. (S)-Methylmalonyl-CoA => (R)-Methylmalonyl-CoA. (R)-Methylmalonyl-CoA <=> (S)-Methylmalonyl-CoA (R02765, EC 5.1.99.1). Catalysed by methylmalonyl-CoA/ethylmalonyl-CoA epimerase: mcee (134069308).
3. (R)-Methylmalonyl-CoA <=> Succinyl-CoA (R00833, EC 5.4.99.2). Catalysed by methylmalonyl-CoA mutase: mmut (134097353).

## Reaction sequence 8 (genes listed for only part of it)
1. CO2 + D-Ribulose 1,5-bisphosphate => 3-Phospho-D-glycerate. Reaction R00024. No gene is listed for this step.
2. 3-Phospho-D-glycerate <=> 3-Phospho-D-glyceroyl phosphate. Reaction R01512 (pgk1), as in step 7 of reaction sequence 2.
3. 3-Phospho-D-glyceroyl phosphate <=> D-Glyceraldehyde 3-phosphate. Reaction R01061 (134073103, gapdh), as in step 6 of reaction sequence 2.
4. D-Glyceraldehyde 3-phosphate <=> Glycerone phosphate. Reaction R01015 (tpi1a, tpi1b), as in step 5 of reaction sequence 2.
5. D-Glyceraldehyde 3-phosphate + Glycerone phosphate <=> D-Fructose 1,6-bisphosphate. Reaction R01068 (aldob, aldoaa, aldoab, aldoca), as in step 4 of reaction sequence 2.
6. D-Fructose 1,6-bisphosphate => D-Fructose 6-phosphate. D-Fructose 1,6-bisphosphate + H2O <=> D-Fructose 6-phosphate + Orthophosphate (R00762, EC 3.1.3.11). Catalysed by fructose-1,6-bisphosphatase I: fbp1a (134089033), fbp2 (134089034), 134100818.
7. D-Fructose 6-phosphate + D-Glyceraldehyde 3-phosphate <=> D-Erythrose 4-phosphate + D-Xylulose 5-phosphate. Reaction R01067 (tktb), as in step 8 of reaction sequence 1.
8. D-Erythrose 4-phosphate + Glycerone phosphate => Sedoheptulose 1,7-bisphosphate. Sedoheptulose 1,7-bisphosphate <=> Glycerone phosphate + D-Erythrose 4-phosphate (R01829, EC 4.1.2.13). Catalysed by fructose-bisphosphate aldolase, class I: aldob, aldoaa, aldoab, aldoca.
9. From the product of step 7: D-Erythrose 4-phosphate + D-Fructose 6-phosphate <=> Sedoheptulose 7-phosphate + D-Glyceraldehyde 3-phosphate. Reaction R08575 (taldo1), as in step 7 of reaction sequence 1.
10. From the product of step 8: Sedoheptulose 1,7-bisphosphate => Sedoheptulose 7-phosphate. Reaction R01845. No gene is listed for this step.
11. Sedoheptulose 7-phosphate + D-Glyceraldehyde 3-phosphate <=> D-Ribose 5-phosphate + D-Xylulose 5-phosphate. Reaction R01641 (tktb), as in step 6 of reaction sequence 1.
12. D-Ribose 5-phosphate <=> D-Ribulose 5-phosphate. Reaction R01056 (rpia), as in step 5 of reaction sequence 1.
13. From the product of step 11: D-Xylulose 5-phosphate <=> D-Ribulose 5-phosphate. Reaction R01529 (rpe), as in step 4 of reaction sequence 1.
14. D-Ribulose 5-phosphate => D-Ribulose 1,5-bisphosphate. Reaction R01523. No gene is listed for this step.

## Reaction sequence 9 (genes listed for only part of it)
1. D-Ribulose 1,5-bisphosphate => 2-Phosphoglycolate + 3-Phospho-D-glycerate. Reaction R03140. No gene is listed for this step.
2. 2-Phosphoglycolate => Glycolate. 2-Phosphoglycolate + H2O <=> Glycolate + Orthophosphate (R01334, EC 3.1.3.18). Catalysed by phosphoglycolate phosphatase: pgp (134070425).
3. Glycolate + Oxygen <=> Glyoxylate + Hydrogen peroxide (R00475, EC 1.1.3.15). Catalysed by (S)-2-hydroxy-acid oxidase: hao1 (134068020), hao2 (134078494).
4. Hydrogen peroxide => Oxygen. 2 Hydrogen peroxide <=> Oxygen + 2 H2O (R00009, EC 1.11.1.6). Catalysed by catalase: cat (134093624).
5. From the product of step 3: Glyoxylate + L-Glutamate => 2-Oxoglutarate + Glycine. Glycine + 2-Oxoglutarate <=> Glyoxylate + L-Glutamate (R00372, EC 2.6.1.44). Catalysed by alanine-glyoxylate transaminase / (R)-3-amino-2-methylpropionate-pyruvate transaminase: agxt2 (134100508); alanine-glyoxylate transaminase / serine-glyoxylate transaminase / serine-pyruvate transaminase: agxta (134058307), agxtb (134098483).
Alternative to step 5: Glyoxylate => Glycine. L-Alanine + Glyoxylate <=> Pyruvate + Glycine (R00369, EC 2.6.1.44). Catalysed by alanine-glyoxylate transaminase / (R)-3-amino-2-methylpropionate-pyruvate transaminase: agxt2; alanine-glyoxylate transaminase / serine-glyoxylate transaminase / serine-pyruvate transaminase: agxta, agxtb.
6. Glycine => L-Serine. 5,10-Methylenetetrahydrofolate + Glycine + H2O <=> Tetrahydrofolate + L-Serine (R00945, EC 2.1.2.1). Catalysed by glycine hydroxymethyltransferase: shmt1 (134076354), shmt2 (134092780).
7. L-Serine + Glyoxylate <=> Hydroxypyruvate + Glycine (R00588, EC 2.6.1.45). Catalysed by alanine-glyoxylate transaminase / serine-glyoxylate transaminase / serine-pyruvate transaminase: agxta, agxtb.
8. Hydroxypyruvate => D-Glycerate. Reaction R01388 or R01392. No gene is listed for this step.
9. D-Glycerate => 3-Phospho-D-glycerate. Reaction R01514. No gene is listed for this step.
10. From the product of step 7: Glycine => Ammonia. Reaction R01221 (gldc, 134061784, dldh, amt, gcsha, gcshb), as in step 4 of reaction sequence 4.

## Reaction sequence 10 (genes listed for only part of it)
1. Propanoyl-CoA => Propenoyl-CoA. Electron-transferring flavoprotein + Propanoyl-CoA <=> Reduced electron-transferring flavoprotein + Propenoyl-CoA (R04432, EC 1.3.8.1). Catalysed by butyryl-CoA dehydrogenase: acads (134100482). Alternatively: Propanoyl-CoA + Oxygen <=> Propenoyl-CoA + Hydrogen peroxide (R12356, EC 1.3.3.6). Catalysed by acyl-CoA oxidase: acox3 (134059382), acox1 (134093045).
2. Propenoyl-CoA => 3-Hydroxypropionyl-CoA. 3-Hydroxypropionyl-CoA <=> Propenoyl-CoA + H2O (R03045, EC 4.2.1.17). Catalysed by enoyl-CoA hydratase: echs1 (134063802).
3. 3-Hydroxypropionyl-CoA => 3-Hydroxypropanoate. 3-Hydroxypropanoate + CoA <=> 3-Hydroxypropionyl-CoA + H2O (R03158, EC 3.1.2.4). Catalysed by 3-hydroxyisobutyryl-CoA hydrolase: hibch (134078558).
4. 3-Hydroxypropanoate => 3-Oxopropanoate. Reaction R01608. No gene is listed for this step.
5. 3-Oxopropanoate => Acetyl-CoA. 3-Oxopropanoate + CoA + NAD+ <=> Acetyl-CoA + CO2 + NADH + H+ (R00705, EC 1.2.1.18, 1.2.1.27). Catalysed by malonate-semialdehyde dehydrogenase (acetylating) / methylmalonate-semialdehyde dehydrogenase: aldh6a1 (134097943). Alternatively: 3-Oxopropanoate + CoA + NADP+ <=> Acetyl-CoA + CO2 + NADPH + H+ (R00706, EC 1.2.1.18). Catalysed by malonate-semialdehyde dehydrogenase (acetylating) / methylmalonate-semialdehyde dehydrogenase: aldh6a1.

## Reaction sequence 11 (genes listed for only part of it)
1. Phosphoenolpyruvate => Oxaloacetate. Reaction R00345. No gene is listed for this step.
2. Oxaloacetate <=> L-Aspartate. L-Aspartate + 2-Oxoglutarate <=> Oxaloacetate + L-Glutamate (R00355, EC 2.6.1.1). Catalysed by aspartate aminotransferase, cytoplasmic: got1 (134063896), got1l1 (134088592); aspartate aminotransferase, mitochondrial: got2b (134069298), got2a (134094290).
3. L-Aspartate <=> Oxaloacetate. Reaction R00355 (got1, got1l1, got2b, got2a), as in step 2 of reaction sequence 11.
4. Oxaloacetate <=> (S)-Malate. Reaction R00342 (mdh1ab, mdh1aa, mdh2), as in step 7 of reaction sequence 3.
5. (S)-Malate <=> Pyruvate. (S)-Malate + NAD+ <=> Pyruvate + CO2 + NADH + H+ (R00214, EC 1.1.1.38). Catalysed by malate dehydrogenase (oxaloacetate-decarboxylating): me2 (134088820).
6. Pyruvate <=> L-Alanine. L-Alanine + 2-Oxoglutarate <=> Pyruvate + L-Glutamate (R00258, EC 2.6.1.2). Catalysed by alanine transaminase: si:ch211-217a12.1 (134065953), gpt (134070601), 134073998, 134074014, gpt2 (134095436), 134102100.
7. L-Alanine <=> Pyruvate. Reaction R00258 (si:ch211-217a12.1, gpt, 134073998, 134074014, gpt2, 134102100), as in step 6 of reaction sequence 11.
8. Pyruvate => Phosphoenolpyruvate. Reaction R00206. No gene is listed for this step.

## Further reactions
Crotonoyl-CoA <=> (S)-3-Hydroxybutanoyl-CoA. (S)-3-Hydroxybutanoyl-CoA <=> Crotonoyl-CoA + H2O (R03026, EC 4.2.1.17). Catalysed by enoyl-CoA hydratase: echs1.
Acetoacetyl-CoA <=> Acetyl-CoA. 2 Acetyl-CoA <=> CoA + Acetoacetyl-CoA (R00238, EC 2.3.1.9). Catalysed by acetyl-CoA C-acetyltransferase: acat1 (134080161), acat2 (134097932).
(2S)-Ethylmalonyl-CoA <=> (2R)-Ethylmalonyl-CoA (R09979, EC 5.1.99.1). Catalysed by methylmalonyl-CoA/ethylmalonyl-CoA epimerase: mcee.
Pyruvate => Oxaloacetate. ATP + Pyruvate + HCO3- <=> ADP + Orthophosphate + Oxaloacetate (R00344, EC 6.4.1.1). Catalysed by pyruvate carboxylase: pcxb (134059959), pcxa (134079859).
D-Glycerate => 2-Phospho-D-glycerate. D-Glycerate + ATP <=> 2-Phospho-D-glycerate + ADP (R08572, EC 2.7.1.165). Catalysed by glycerate 2-kinase: glyctk (134093017).
Acetate => Acetyl-CoA. ATP + Acetate + CoA <=> AMP + Diphosphate + Acetyl-CoA (R00235, EC 6.2.1.1). Catalysed by acetyl-CoA synthetase: acss1 (134063686), acss2l (134063745), acss2 (134087410).
Glycerone => Glycerone phosphate. ATP + Glycerone <=> ADP + Glycerone phosphate (R01011, EC 2.7.1.29). Catalysed by triose/dihydroxyacetone kinase / FAD-AMP lyase (cyclizing): tkfc (134059470).
(S)-Malate <=> Pyruvate + CO2. (S)-Malate + NADP+ <=> Pyruvate + CO2 + NADPH + H+ (R00216, EC 1.1.1.40). Catalysed by malate dehydrogenase (oxaloacetate-decarboxylating)(NADP+): me3 (134078546), me1 (134082501).
2-Oxoglutarate <=> L-Glutamate. L-Glutamate + NADP+ + H2O <=> 2-Oxoglutarate + Ammonia + NADPH + H+ (R00248, EC 1.4.1.3). Catalysed by glutamate dehydrogenase (NAD(P)+): glud1b (134062448), glud1a (134063621).
Pyruvate => Acetyl-CoA. Pyruvate + CoA + NAD+ <=> Acetyl-CoA + CO2 + NADH + H+ (R00209, EC 1.2.1.104). Catalysed by pyruvate dehydrogenase E1 component subunit alpha: pdha1b (134066101), pdha1a (134080619); pyruvate dehydrogenase E1 component subunit beta: pdhb (134091949); dihydrolipoyl dehydrogenase: 134061784, dldh.
Butanoyl-CoA => Crotonoyl-CoA. Butanoyl-CoA + FAD <=> FADH2 + Crotonoyl-CoA (R01175, EC 1.3.3.6, 1.3.8.1). Catalysed by acyl-CoA oxidase: acox3, acox1; butyryl-CoA dehydrogenase: acads.
2-Oxoglutarate => Succinyl-CoA. 2-Oxoglutarate + CoA + NAD+ <=> Succinyl-CoA + CO2 + NADH + H+ (R08549, EC 1.2.1.105). Catalysed by 2-oxoglutarate dehydrogenase E1 component: ogdhl, 134089299, ogdhb; dihydrolipoyl dehydrogenase: 134061784, dldh; 2-oxoglutarate dehydrogenase E2 component (dihydrolipoamide succinyltransferase): dlst.
alpha-D-Glucose 6-phosphate <=> beta-D-Fructose 6-phosphate (R02740, EC 5.3.1.9). Catalysed by glucose-6-phosphate isomerase: gpib.
L-Serine => Ammonia + Pyruvate. L-Serine <=> Pyruvate + Ammonia (R00220, EC 4.3.1.17, 4.3.1.19). Catalysed by L-serine/L-threonine ammonia-lyase: 134059963, sdsl (134067426).
Ammonia => Carbamoyl phosphate. 2 ATP + Ammonia + CO2 + H2O <=> 2 ADP + Orthophosphate + Carbamoyl phosphate (R00149, EC 6.3.4.16). Catalysed by carbamoyl-phosphate synthase (ammonia): cps1 (134078118).
Formaldehyde => Formate. S-Formylglutathione + H2O <=> Formate + Glutathione (R00527, EC 3.1.2.12). Catalysed by S-formylglutathione hydrolase: esd (134079229).
Formaldehyde => Formate. S-(Hydroxymethyl)glutathione + NAD+ <=> S-Formylglutathione + NADH + H+ (R06983, EC 1.1.1.284). Catalysed by S-(hydroxymethyl)glutathione dehydrogenase / alcohol dehydrogenase: 134070926, 134095401, 134095759.
D-Glucono-1,5-lactone => D-Gluconic acid. D-Glucono-1,5-lactone + H2O <=> D-Gluconic acid (R01519, EC 3.1.1.17). Catalysed by gluconolactonase: rgn (134070861).

The pathway described above: Carbon metabolism - Sardina pilchardus (sardine)
KEGG pathway spil01200
Class: Pathway map

Carbon metabolism is the most basic aspect of life. This map presents an overall view of central carbon metabolism, where the number of carbons is shown for each compound denoted by a circle, excluding a cofactor (CoA, CoM, THF, or THMPT) that is replaced by an asterisk. The map contains carbon utilization pathways of glycolysis (map00010), pentose phosphate pathway (map00030), and citrate cycle (map00020), and six known carbon fixation pathways (map00710 and map00720) as well as some pathways of methane metabolism (map00680). The six carbon fixation pathways are: (1) reductive pentose phosphate cycle (Calvin cycle) in plants and cyanobacteria that perform oxygenic photosynthesis, (2) reductive citrate cycle in photosynthetic green sulfur bacteria and some chemolithoautotrophs, (3) 3-hydroxypropionate bi-cycle in photosynthetic green nonsulfur bacteria, two variants of 4-hydroxybutyrate pathways in Crenarchaeota called (4) hydroxypropionate-hydroxybutyrate cycle and (5) dicarboxylate-hydroxybutyrate cycle, and (6) reductive acetyl-CoA pathway in methanogenic bacteria.

## Modules complete in this genome
Serine biosynthesis, glycerate-3P => serine (M00020)
Citrate cycle, first carbon oxidation, oxaloacetate => 2-oxoglutarate (M00010)
Citrate cycle, second carbon oxidation, 2-oxoglutarate => oxaloacetate (M00011)
Glycolysis, core module involving three-carbon compounds (M00002)
Pentose phosphate pathway (Pentose phosphate cycle) (M00004)
Pentose phosphate pathway, oxidative phase, glucose-6P => ribulose-5P (M00006)
Glycolysis (Embden-Meyerhof pathway), glucose => pyruvate (M00001)
Pentose phosphate pathway, non-oxidative phase, fructose-6P => ribose-5P (M00007)
Propanoyl-CoA metabolism, propanoyl-CoA => succinyl-CoA (M00741)
Glycine cleavage system (M00621)
